Pathway: Phenylalanine metabolism - Bacillus sp. SDLI1
KEGG pathway bacs00360
Organism: Bacillus sp. SDLI1 (Prokaryotes > Bacteria > Bacilli > Bacillus)
Genes are placed on KEGG's reference pathway by orthology. The organism may not use every step.
Class: Metabolism > Amino acid metabolism

Reactions
- (3S)-3-Hydroxyadipyl-CoA => 3-Oxoadipyl-CoA. (3S)-3-Hydroxyadipyl-CoA + NAD+ <=> 3-Oxoadipyl-CoA + NADH + H+ (R06941, EC 1.1.1.157). Catalysed by 3-hydroxybutyryl-CoA dehydrogenase: AUL54_18620.
- Phenylpyruvate <=> L-Phenylalanine. L-Phenylalanine + 2-Oxoglutarate <=> Phenylpyruvate + L-Glutamate (R00694, EC 2.6.1.1, 2.6.1.9). Catalysed by aspartate aminotransferase: AUL54_19555; histidinol-phosphate aminotransferase: AUL54_19430; aspartate aminotransferase: AUL54_05700.
- D-Phenylalanine <=> Phenylpyruvate. D-Phenylalanine + 2-Oxoglutarate <=> Phenylpyruvate + D-Glutamate (R01582, EC 2.6.1.21). Catalysed by D-alanine transaminase: AUL54_05655.
